Penicillin and cephalosporin biosynthesis in Bacillus amyloliquefaciens (strain ATCC 23350 / DSM 7 / BCRC 11601 / NBRC 15535 / NRRL B-14393)
Subsystem of Path2Models BMID000000141867, a genome-scale metabolic model of Bacillus amyloliquefaciens (strain ATCC 23350 / DSM 7 / BCRC 11601 / NBRC 15535 / NRRL B-14393). It holds 2 reactions and 3 genes.
The model assigns no subsystems; reactions are grouped by the KEGG pathway of their KEGG reaction, so a group may be only a fragment of its pathway. Arrows are two-way because the pipeline did not curate directions.

1. Penicillin hydrolase, EC 3.5.2.6
   H2O + penicillin ⇌ penicilloic acid  (intracellular)
   Genes: BAMF_1259 or BAMF_1288

2. Cephalosporin-C acetylhdrolase, EC 3.1.1.41
   H(+) + deacetylcephalosporin C(1-) + acetate ⇌ cephalosporin C(1-) + H2O  (intracellular)
   Genes: BAMF_0291